Escherichia_coli_K12_SEED_model (yw595/SEED): Glycolysis / Gluconeogenesis
Organism: Escherichia coli K-12
10 reactions and 12 genes.
The model file names no subsystems; reactions are grouped by the subsystem or pathway that their identifiers have in BiGG, VMH, KEGG or MetaCyc, so a group may be only a fragment of its pathway.

- H2O + NAD + Acetaldehyde => NADH + Acetate + 2 H+ in the cytosol. Acetaldehyde:NAD+ oxidoreductase (EC 1.2.1.5), encoded by peg.1288.
- ATP + CoA + Acetate + H+ => PPi + AMP + Acetyl-CoA in the cytosol. Acetate:CoA ligase (AMP-forming) (EC 6.2.1.1), encoded by peg.3979.
- Glucose-1-phosphate <=> D-glucose-6-phosphate in the cytosol. alpha-D-Glucose 1-phosphate 1,6-phosphomutase (EC 5.4.2.5), encoded by peg.678orpeg.2649.
- ATP + Oxaloacetate + H+ => ADP + CO2 + Phosphoenolpyruvate in the cytosol. ATP:oxaloacetate carboxy-lyase (transphosphorylating) (EC 4.1.1.49), encoded by peg.3338.
- 2-Phospho-D-glycerate <=> H2O + Phosphoenolpyruvate in the cytosol. 2-Phospho-D-glycerate hydro-lyase (EC 4.2.1.11), encoded by peg.2735.
- ADP + Phosphoenolpyruvate => ATP + Pyruvate in the cytosol. ATP:pyruvate O2-phosphotransferase (EC 2.7.1.40), encoded by peg.1838orpeg.1660.
- NAD + Phosphate + Glyceraldehyde3-phosphate <=> NADH + 1,3-Bisphospho-D-glycerate in the cytosol. D-Glyceraldehyde-3-phosphate:NAD+ oxidoreductase(phosphorylating) (EC 1.2.1.13), encoded by peg.1762or(peg.1403andpeg.1403).
- ATP + H+ + 3-Phosphoglycerate <=> ADP + 1,3-Bisphospho-D-glycerate in the cytosol. ATP:3-phospho-D-glycerate 1-phosphotransferase (EC 2.7.2.3), encoded by peg.2877.
- 2-Phospho-D-glycerate <=> 3-Phosphoglycerate in the cytosol. 2-Phospho-D-glycerate 2,3-phosphomutase (EC 5.4.2.4), encoded by (peg.4303orpeg.741)orpeg.3548.
- Glyceraldehyde3-phosphate <=> Glycerone-phosphate in the cytosol. D-Glyceraldehyde-3-phosphate ketol-isomerase (EC 5.3.1.1), encoded by peg.3838.